MetaCyc:assimilatory sulfate reduction II in an organism or community that the file does not name
Subsystem of Model Exported from COBRA Toolbox (emilpaulitz/PCM), a genome-scale metabolic model of an organism or community that the file does not name. It holds 7 reactions and 7 genes.

- 2 Glutathione + Adenosine 5-phosphosulfate + 1.40959 prot_G00003 → Adenosine 5-monophosphate + 2 H+, proton + Sulfite + Glutathione disulfide in the chloroplast. APS reductase (EC 1.8.4.9), encoded by ATws_4_1G55480.
- Adenosine 5-triphosphate + H+, proton + Sulfate + 5.67022 prot_G00931 → Diphosphate, Pyrophosphate + Adenosine 5-phosphosulfate in the chloroplast. ATP sulfurylase (EC 2.7.7.4), encoded by ATws_4_3G31900.
- 2 Glutathione + Adenosine 5-phosphosulfate + 1.43201 prot_G01022 → Adenosine 5-monophosphate + 2 H+, proton + Sulfite + Glutathione disulfide in the chloroplast. APS reductase (EC 1.8.4.9), encoded by ATws_4_4G14630.
- Adenosine 5-triphosphate + H+, proton + Sulfate + 5.78778 prot_G01048 → Diphosphate, Pyrophosphate + Adenosine 5-phosphosulfate in the chloroplast. ATP sulfurylase (EC 2.7.7.4), encoded by ATws_4_4G20310.
- 2 Glutathione + Adenosine 5-phosphosulfate + 1.40251 prot_G01039 → Adenosine 5-monophosphate + 2 H+, proton + Sulfite + Glutathione disulfide in the chloroplast. APS reductase (EC 1.8.4.9), encoded by ATws_4_4G29230.
- Adenosine 5-triphosphate + H+, proton + Sulfate + 5.75487 prot_G01522 → Diphosphate, Pyrophosphate + Adenosine 5-phosphosulfate in the chloroplast. ATP sulfurylase (EC 2.7.7.4), encoded by ATws_4_5G42660.
- 7 H+, proton + Sulfite + 6 Reduced ferredoxin + 1.84182 prot_G01402 → 3 H2O, water + 6 Oxidized ferredoxin + Hydrosulfide in the chloroplast. SO3 reductase (EC 1.8.7.1), encoded by ATws_4_5G13410.